Organism: Saccharomyces cerevisiae S288C
Source: YMDB

Proteins:
Probable 1-acyl-sn-glycerol-3-phosphate acyltransferase (SLC1, YDL052C, P33333); Glycerol-3-phosphate O-acyltransferase 1 (GPT1, YBL011W, P32784); Glycerol-3-phosphate O-acyltransferase 2 (GPT2, YKR067W, P36148); Lysophospholipid acyltransferase (ALE1, YOR175C, Q08548); CDP-diacylglycerol--glycerol-3-phosphate 3-phosphatidyltransferase (PGS1, YCL004W, P25578); Phosphatidate cytidylyltransferase (CDS1, YBR029C, P38221); Cardiolipin synthase (CRD1, YDL142C, Q07560); Lipase 5 (TGL5, YOR081C, Q12043); Lipase 4 (TGL4, YKR089C, P36165); Phosphatidylglycerophosphatase GEP4, mitochondrial (GEP4, YHR100C, P38812); Taz1p (N1NWI7); Cld1p (N1P9W4); Mitochondrial distribution and morphology protein 35 (MDM35, YKL053C-A, O60200); Mitochondrial distribution and morphology protein 10 (MDM10, YAL010C, P18409); Maintenance of mitochondrial morphology protein 1 (MMM1, YLL006W, P41800); Mitochondrial distribution and morphology protein 34 (MDM34, YGL219C, P53083); Phosphatidate cytidylyltransferase, mitochondrial (TAM41, YGR046W, P53230); Protein UPS1, mitochondrial (UPS1, YLR193C, Q05776); Lysophosphatidic acid:oleoyl-CoA acyltransferase 1 (LOA1, YPR139C, Q06508); Mitochondrial distribution and morphology protein 12 (MDM12, YOL009C, Q92328)

Metabolites:
Coenzyme A; Glycerol 3-phosphate; Pyrophosphate; LPA(16:0/0:0); Cytidine triphosphate; Palmityl-CoA; Dihydroxyacetone phosphate; Cytidine monophosphate; NADPH; NADP; hexadec-2-enoyl-CoA; palmitoyl-CoA; hydron; water; phosphate; PA(16:0/16:1(9Z)); CL(14:1(9Z)/14:1(11Z)/16:1(9Z)/20:1(13Z)); 1-MLCL(0:0/16:0/16:0/16:0); 2-MLCL(16:0/16:0/16:0/0:0); CDP-DG(14:1(9Z)/14:1(11Z)); CDP-DG(16:1(9Z)/20:1(13Z)); PA(14:1(9Z)/14:1(11Z)); PGP(16:0/16:0); PG(16:0/16:0); Glycerone phosphate

Reactions of these enzymes among the pathway's metabolites:
1. PA(14:1(9Z)/14:1(11Z)) + Hydrogen Ion + Cytidine triphosphate => Pyrophosphate + CDP-DG(14:1(9Z)/14:1(11Z)); enzyme: Phosphatidate cytidylyltransferase (CDS1), Phosphatidate cytidylyltransferase, mitochondrial (TAM41)
2. CDP-DG(14:1(9Z)/14:1(11Z)) + Glycerol 3-phosphate => PGP(16:0/16:0) + Hydrogen Ion + Cytidine monophosphate; enzyme: CDP-diacylglycerol--glycerol-3-phosphate 3-phosphatidyltransferase (PGS1)
3. PGP(16:0/16:0) + water => phosphate + PG(16:0/16:0); enzyme: Phosphatidylglycerophosphatase GEP4, mitochondrial (GEP4)
4. PG(16:0/16:0) + CDP-DG(16:1(9Z)/20:1(13Z)) => Cytidine monophosphate + Hydrogen Ion + CL(14:1(9Z)/14:1(11Z)/16:1(9Z)/20:1(13Z)); enzyme: Cardiolipin synthase (CRD1)
5. CL(14:1(9Z)/14:1(11Z)/16:1(9Z)/20:1(13Z)) => 1-MLCL(0:0/16:0/16:0/16:0); enzyme: Cld1p (N1P9W4)
6. 2-MLCL(16:0/16:0/16:0/0:0) => CL(14:1(9Z)/14:1(11Z)/16:1(9Z)/20:1(13Z)); enzyme: Taz1p (N1NWI7)

Pathway: Cardiolipin Biosynthesis CL(14:1(9Z)/14:1(11Z)/16:1(9Z)/20:1(13Z)) (PW010451)